One subsystem of blankName (saracardoso/Metabolic_Models), a genome-scale metabolic model of Homo sapiens: 40 reactions and 25 genes.

1. MAR00859, EC 2.4.1.206
   LacCer pool + UDP-N-acetylglucosamine → H+ + lc3Cer + UDP  (cytosol)
   Genes: B3GNT5
   KEGG R05971; MetaNetX MNXR108924

2. MAR00860, EC 2.4.1.86
   lc3Cer + UDP-galactose → H+ + lc4Cer + UDP  (cytosol)
   Genes: B3GALT2 or B3GALT1 or B3GALT5
   KEGG R06006; MetaNetX MNXR96168 Closed in the default model.

3. MAR00864, EC 2.4.1.69
   GDP-L-fucose + lc4Cer → GDP + H+ + IV2Fuc-Lc4Cer  (cytosol)
   Genes: FUT1 or FUT2
   KEGG R06156; MetaNetX MNXR109021 Closed in the default model.

4. MAR00867, EC 2.4.1.40
   IV2Fuc-Lc4Cer + UDP-N-acetyl-D-galactosamine → H+ + type I A glycolipid + UDP  (cytosol)
   Genes: ABO
   KEGG R06167; MetaNetX MNXR110046 Closed in the default model.

5. MAR00870, EC 2.4.1.65
   GDP-L-fucose + type I A glycolipid → fucacgalfucgalacglcgalgluside heparan sulfate + GDP + H+  (cytosol)
   Genes: FUT5 or FUT6 or FUT3
   KEGG R06162; MetaNetX MNXR110041 Closed in the default model.

6. MAR00868, EC 2.4.1.37
   IV2Fuc-Lc4Cer + UDP-galactose → H+ + type I B glycolipid + UDP  (cytosol)
   Genes: ABO
   KEGG R06168; MetaNetX MNXR109321 Closed in the default model.

7. MAR00865, EC 2.4.1.87
   lc4Cer + UDP-galactose → G00038 + H+ + UDP  (cytosol)
   Genes: GBGT1
   KEGG R06169; MetaNetX MNXR110047 Closed in the default model.

8. MAR00866, EC 2.4.1.69
   G00038 + GDP-L-fucose → GDP + H+ + type I B glycolipid  (cytosol)
   Genes: FUT1 or FUT2
   KEGG R06170; MetaNetX MNXR110048 Closed in the default model.

9. MAR00875, EC 2.4.1.-
   lc3Cer + UDP-galactose → H+ + paragloboside + UDP  (cytosol)
   Genes: B4GALT1 or B4GALT2 or B4GALT4 or B4GALT3
   KEGG R05977; MetaNetX MNXR96174

10. MAR00876, EC 2.4.99.10
   CMP-N-acetylneuraminate + paragloboside → CMP + H+ + sialyl-3-paragloboside  (cytosol)
   Genes: ST3GAL6
   KEGG R06026; MetaNetX MNXR104552

11. MAR00877, EC 2.4.99.8
   CMP-N-acetylneuraminate + sialyl-3-paragloboside → 3,8-LD1 + CMP + H+  (cytosol)
   Genes: ST8SIA1
   KEGG R06032; MetaNetX MNXR104591 Closed in the default model.

12. MAR00878, EC 2.4.1.152, 2.4.1.-
   GDP-L-fucose + sialyl-3-paragloboside → GDP + H+ + IV3NeuAc,III3Fuc-nLc4Cer  (cytosol)
   Genes: FUT9 or FUT7 or FUT4
   KEGG R06075; MetaNetX MNXR99750

13. MAR00883, EC 2.4.1.69
   GDP-L-fucose + paragloboside → GDP + H+ + IV2Fuc-nLc4Cer  (cytosol)
   Genes: FUT1 or FUT2
   KEGG R06024; MetaNetX MNXR99724 Closed in the default model.

14. MAR00884, EC 2.4.1.40
   IV2Fuc-nLc4Cer + UDP-N-acetyl-D-galactosamine → H+ + type II A antigen + UDP  (cytosol)
   Genes: ABO
   KEGG R06187; MetaNetX MNXR110055 Closed in the default model.

15. MAR00885, EC 2.4.1.-
   type II A antigen + UDP-galactose → G00057 + H+ + UDP  (cytosol)
   KEGG R06198; MetaNetX MNXR110063 Closed in the default model.

16. MAR00886, EC 2.4.1.69
   G00057 + GDP-L-fucose → GDP + H+ + type III H glycolipid  (cytosol)
   Genes: FUT1 or FUT2
   KEGG R06031; MetaNetX MNXR109995 Closed in the default model.

17. MAR00887, EC 2.4.1.40
   type III H glycolipid + UDP-N-acetyl-D-galactosamine → H+ + type III A glycolipid + UDP  (cytosol)
   Genes: ABO
   KEGG R06197; MetaNetX MNXR95177 Closed in the default model.

18. MAR00889, EC 2.4.1.149, 2.4.1.-
   paragloboside + UDP-N-acetylglucosamine → H+ + nLc5Cer + UDP  (cytosol)
   Genes: B3GNT2 or B4GAT1 or B3GNT4 or B3GNT3
   KEGG R05975; MetaNetX MNXR109028 Closed in the default model.

19. MAR00890, EC 2.4.1.-
   nLc5Cer + UDP-galactose → H+ + nLc6Cer + UDP  (cytosol)
   Genes: B4GALT1 or B4GALT2 or B4GALT4 or B4GALT3
   KEGG R06033; MetaNetX MNXR109996 Closed in the default model.

20. MAR00891, EC 2.4.1.149, 2.4.1.-
   nLc6Cer + UDP-N-acetylglucosamine → H+ + nLc7Cer + UDP  (cytosol)
   Genes: B3GNT2 or B4GAT1 or B3GNT4 or B3GNT3
   KEGG R05974; MetaNetX MNXR109967 Closed in the default model.

21. MAR00892, EC 2.4.1.-
   nLc7Cer + UDP-galactose → H+ + nLc8Cer + UDP  (cytosol)
   Genes: B3GNT3
   KEGG R06097; MetaNetX MNXR96184 Closed in the default model.

22. MAR00893, EC 2.4.1.152, 2.4.1.65, 2.4.1.-
   GDP-L-fucose + nLc8Cer → G00084 + GDP + H+  (cytosol)
   Genes: FUT5 or FUT6 or FUT3 or FUT9 or FUT4
   KEGG R06039; MetaNetX MNXR110000 Closed in the default model.

23. MAR00894, EC 2.4.1.152, 2.4.1.65, 2.4.1.-
   G00084 + GDP-L-fucose → G00085 + GDP + H+  (cytosol)
   Genes: FUT5 or FUT6 or FUT3 or FUT9 or FUT4
   KEGG R06222; MetaNetX MNXR110077 Closed in the default model.

24. MAR00895, EC 2.4.1.152, 2.4.1.65, 2.4.1.-
   G00085 + GDP-L-fucose → G00086 + GDP + H+  (cytosol)
   Genes: FUT5 or FUT6 or FUT3 or FUT9 or FUT4
   KEGG R06224; MetaNetX MNXR110078 Closed in the default model.

25. MAR00898, EC 2.4.1.69
   GDP-L-fucose + nLc6Cer → GDP + H+ + VI2Fuc-nLc6  (cytosol)
   Genes: FUT1 or FUT2
   KEGG R06035; MetaNetX MNXR109997 Closed in the default model.

26. MAR00899, EC 2.4.1.152, 2.4.1.65, 2.4.1.-
   GDP-L-fucose + VI2Fuc-nLc6 → G00081 + GDP + H+  (cytosol)
   Genes: FUT5 or FUT6 or FUT3 or FUT9 or FUT4
   KEGG R06076; MetaNetX MNXR110017 Closed in the default model.

27. MAR00900, EC 2.4.1.152, 2.4.1.65, 2.4.1.-
   G00081 + GDP-L-fucose → G00082 + GDP + H+  (cytosol)
   Genes: FUT5 or FUT6 or FUT3 or FUT9 or FUT4
   KEGG R06227; MetaNetX MNXR110080 Closed in the default model.

28. MAR00901, EC 2.4.1.37
   UDP-galactose + VI2Fuc-nLc6 → G00083 + H+ + UDP  (cytosol)
   Genes: ABO
   KEGG R06190; MetaNetX MNXR110057 Closed in the default model.

29. MAR00902, EC 2.4.1.40
   UDP-N-acetyl-D-galactosamine + VI2Fuc-nLc6 → G00072 + H+ + UDP  (cytosol)
   Genes: ABO
   KEGG R06193; MetaNetX MNXR110060 Closed in the default model.

30. MAR00903, EC 2.4.1.-
   G00072 + UDP-galactose → G00073 + H+ + UDP  (cytosol)
   KEGG R06192; MetaNetX MNXR110059 Closed in the default model.

31. MAR00904, EC 2.4.1.69
   G00073 + GDP-L-fucose → G00074 + GDP + H+  (cytosol)
   Genes: FUT1 or FUT2
   KEGG R06041; MetaNetX MNXR110001 Closed in the default model.

32. MAR00905, EC 2.4.1.40
   G00074 + UDP-N-acetyl-D-galactosamine → H+ + type IIIAb + UDP  (cytosol)
   Genes: ABO
   KEGG R06191; MetaNetX MNXR110058 Closed in the default model.

33. MAR00906, EC 2.4.1.150
   nLc6Cer + UDP-N-acetylglucosamine → G00077 + H+ + UDP  (cytosol)
   Genes: GCNT2
   KEGG R06189; MetaNetX MNXR110056 Closed in the default model.

34. MAR00907, EC 2.4.1.-
   G00077 + UDP-galactose → H+ + iso-nLc8Cer + UDP  (cytosol)
   KEGG R06021; MetaNetX MNXR109988 Closed in the default model.

35. MAR00908, EC 2.4.1.69
   GDP-L-fucose + iso-nLc8Cer → GDP + H+ + monofucosyllactoisooctaosylceramide  (cytosol)
   Genes: FUT1 or FUT2
   KEGG R06085; MetaNetX MNXR110026 Closed in the default model.

36. MAR00909, EC 2.4.1.69
   GDP-L-fucose + monofucosyllactoisooctaosylceramide → G00079 + GDP + H+  (cytosol)
   Genes: FUT1 or FUT2
   KEGG R06086; MetaNetX MNXR110027 Closed in the default model.

37. MAR00910, EC 2.4.99.10
   CMP-N-acetylneuraminate + nLc6Cer → CMP + H+ + VI3NeuAc-nLc6Cer  (cytosol)
   Genes: ST3GAL6
   KEGG R06037; MetaNetX MNXR109998 Closed in the default model.

38. MAR00911, EC 2.4.1.152, 2.4.1.65, 2.4.1.-
   GDP-L-fucose + nLc6Cer → GDP + H+ + III3Fuc-nLc6Cer  (cytosol)
   Genes: FUT5 or FUT6 or FUT3 or FUT9 or FUT4
   KEGG R06230; MetaNetX MNXR110081 Closed in the default model.

39. MAR00873, EC 2.4.1.65
   G00040 + GDP + H+ → GDP-L-fucose + type I B glycolipid  (cytosol)
   Genes: FUT5 or FUT6 or FUT3
   KEGG R06164; MetaNetX MNXR110043 Closed in the default model.

40. MAR00912, EC 2.4.1.23
   sphingosine + UDP-galactose → H+ + psychosine + UDP  (cytosol)
   KEGG R01928; MetaNetX MNXR107235 Closed in the default model.

Subsystem: Glycosphingolipid biosynthesis-lacto and neolacto series